One subsystem of ecModel (SysBioChalmers/EnzymeConstrained_humanModels), a genome-scale metabolic model of Homo sapiens: 65 reactions and 25 genes.

1. (No1)
   acetoacetyl-CoA [cytosol] + acetyl-CoA [cytosol] + H2O [cytosol] + 0.0066613 prot_Q01581 [extracellular] => CoA [cytosol] + H+ [cytosol] + HMG-CoA [cytosol]
   Genes: HMGCS1

2. (No1)
   (R)-5-diphosphomevalonate [cytosol] + ATP [cytosol] + 6.1728e-05 prot_P53602 [extracellular] => ADP [cytosol] + CO2 [cytosol] + isopentenyl-pPP [cytosol] + Pi [cytosol]
   Genes: MVD

3. (arm)
   dimethylallyl-PP + isopentenyl-pPP => pmet_HMR_1457  (cytosol)
   Genes: GGPS1 or FDPS

4. (No1)
   2.8935e-08 prot_O95749 [extracellular] + pmet_HMR_1457 [cytosol] => geranyl-PP [cytosol] + PPi [cytosol]
   Genes: GGPS1

5. (arm)
   geranyl-PP + isopentenyl-pPP => pmet_HMR_1460  (cytosol)
   Genes: GGPS1 or FDPS

6. (No1)
   2.8935e-08 prot_O95749 [extracellular] + pmet_HMR_1460 [cytosol] => farnesyl-PP [cytosol] + PPi [cytosol]
   Genes: GGPS1

7. (No2)
   0.00024428 prot_P14324 [extracellular] + pmet_HMR_1460 [cytosol] => farnesyl-PP [cytosol] + PPi [cytosol]
   Genes: FDPS

8. (No2)
   0.00024428 prot_P14324 [extracellular] + pmet_HMR_1457 [cytosol] => geranyl-PP [cytosol] + PPi [cytosol]
   Genes: FDPS

9. (No1)
   H+ [cytosol] + NADPH [cytosol] + zymosterol [cytosol] + 0.0016244 prot_Q15392 [extracellular] => cholestenol [cytosol] + NADP+ [cytosol]
   Genes: DHCR24

10. (No1)
   HMG-CoA [mitochondria] + 0.0021872 prot_P35914 [extracellular] => acetoacetate [mitochondria] + acetyl-CoA [mitochondria]
   Genes: HMGCL

11. (No1)
   acetoacetate [mitochondria] + ATP [mitochondria] + CoA [mitochondria] + 6.3371e-05 prot_Q86V21 [extracellular] => acetoacetyl-CoA [mitochondria] + AMP [mitochondria] + PPi [mitochondria]
   Genes: AACS

12. (No1)
   2 H+ [peroxisome] + HMG-CoA [peroxisome] + 2 NADPH [peroxisome] + 0.012077 prot_P04035 [extracellular] => (R)-mevalonate [peroxisome] + CoA [peroxisome] + 2 NADP+ [peroxisome]
   Genes: HMGCR

13. Mevalonate Kinase (ATP) (No1)
   (R)-mevalonate [peroxisome] + ATP [peroxisome] + 1.2684e-05 prot_Q03426 [extracellular] => ADP [peroxisome] + H+ [peroxisome] + (R)-5-phosphomevalonate [peroxisome]
   Genes: MVK

14. Phosphomevalonate Kinase (No1)
   ATP [peroxisome] + (R)-5-phosphomevalonate [peroxisome] + 8.1699e-05 prot_Q15126 [extracellular] => ADP [peroxisome] + (R)-5-diphosphomevalonate [peroxisome]
   Genes: PMVK

15. Diphosphomevalonate Decarboxylase (No1)
   ATP [peroxisome] + (R)-5-diphosphomevalonate [peroxisome] + 6.1728e-05 prot_P53602 [extracellular] => ADP [peroxisome] + CO2 [peroxisome] + isopentenyl-pPP [peroxisome] + Pi [peroxisome]
   Genes: MVD

16. Dimethylallyltranstransferase (No1)
   isopentenyl-pPP [peroxisome] + dimethylallyl-PP [peroxisome] + 0.00024428 prot_P14324 [extracellular] => PPi [peroxisome] + geranyl-PP [peroxisome]
   Genes: FDPS

17. Geranyltranstransferase (No1)
   isopentenyl-pPP [peroxisome] + geranyl-PP [peroxisome] + 0.00024428 prot_P14324 [extracellular] => PPi [peroxisome] + farnesyl-PP [peroxisome]
   Genes: FDPS

18. Isopentenyl-Diphosphate D-Isomerase (No1)
   isopentenyl-pPP [peroxisome] + 0.00052809 prot_Q13907 [extracellular] => dimethylallyl-PP [peroxisome]
   Genes: IDI1

19. Isopentenyl-Diphosphate D-Isomerase (reversible) (No1)
   dimethylallyl-PP [peroxisome] + 0.00052809 prot_Q13907 [extracellular] => isopentenyl-pPP [peroxisome]
   Genes: IDI1

20. Hydroxymethylglutaryl Coenzyme A Lyase (No1)
   HMG-CoA [peroxisome] + 0.0021872 prot_P35914 [extracellular] => acetyl-CoA [peroxisome] + acetoacetate [peroxisome]
   Genes: HMGCL

21. (reversible) (No1)
   2 acetyl-CoA [peroxisome] + 3.0864e-07 prot_Q9BWD1 [extracellular] => acetoacetyl-CoA [peroxisome] + CoA [peroxisome]
   Genes: ACAT2

22. (No1)
   acetoacetyl-CoA [peroxisome] + CoA [peroxisome] + 9.4162e-06 prot_Q9BWD1 [extracellular] => 2 acetyl-CoA [peroxisome]
   Genes: ACAT2

23. Sterol O-Acyltransferase (Acyl-Coenzyme A: Cholesterol Acyltransferase) 1 (No1)
   cholesterol [cytosol] + R Group 1 Coenzyme A [cytosol] + 2.69e-08 prot_P35610 [extracellular] => CoA [cytosol] + Cholesterol Ester [cytosol]
   Genes: SOAT1

24. Hydrolysis of 1-Gamma-Linolenoyl-Cholesterol, Cholesterol-Ester (18:3, Delta 6, 9, 12) (No1)
   H2O [lysosome] + 1-Gamma-Linolenoyl-Cholesterol, Cholesterol-Ester (18:3, Delta 6, 9, 12) [lysosome] + 6.7022e-07 prot_P38571 [extracellular] => cholesterol [lysosome] + gamma-linolenate [lysosome] + H+ [lysosome]
   Genes: LIPA

25. Hydrolysis of 1-Linoleoyl-Cholesterol, Cholesterol-Ester (18:2, Delta 9, 12) (No1)
   H2O [lysosome] + 1-Linoleoyl-Cholesterol, Cholesterol-Ester (18:2, Delta 9, 12) [lysosome] + 6.7022e-07 prot_P38571 [extracellular] => cholesterol [lysosome] + H+ [lysosome] + linoleate [lysosome]
   Genes: LIPA

26. Hydrolysis of 1-Vaccenoyl-Cholesterol, Cholesterol-Ester (18:1, Delta 11) (No1)
   H2O [lysosome] + 1-Vaccenoyl-Cholesterol, Cholesterol-Ester (18:1, Delta 11) [lysosome] + 6.7022e-07 prot_P38571 [extracellular] => cholesterol [lysosome] + cis-vaccenic acid [lysosome] + H+ [lysosome]
   Genes: LIPA

27. Hydrolysis of 1-Timnodnoyl-Cholesterol, Cholesterol-Ester (20:5, Delta 5, 8, 11, 14, 17) (No1)
   H2O [lysosome] + 1-Timnodnoyl-Cholesterol, Cholesterol-Ester (20:5, Delta 5,8,11,14,17) [lysosome] + 6.7022e-07 prot_P38571 [extracellular] => cholesterol [lysosome] + EPA [lysosome] + H+ [lysosome]
   Genes: LIPA

28. Hydrolysis of Cholesteryl Arachidonate, Cholesterol-Ester (20:4, Delta 5, 8, 11, 14) (No1)
   H2O [lysosome] + Cholesteryl Arachidonate, Cholesterol-Ester (20:4, Delta 5,8,11,14) [lysosome] + 6.7022e-07 prot_P38571 [extracellular] => arachidonate [lysosome] + cholesterol [lysosome] + H+ [lysosome]
   Genes: LIPA

29. Hydrolysis of Cholesteryl Docosahexanoate, Cholesterol-Ester (22:6, Delta 4, 7, 10, 13, 16, 19) (No1)
   H2O [lysosome] + Cholesteryl Docosahexanoate, Cholesterol-Ester (22:6, Delta 4,7,10,13,16,19) [lysosome] + 6.7022e-07 prot_P38571 [extracellular] => cholesterol [lysosome] + DHA [lysosome] + H+ [lysosome]
   Genes: LIPA

30. C-14 Sterol Reductase (No1)
   H+ [endoplasmic reticulum] + NADPH [endoplasmic reticulum] + 4,4-dimethyl-5alpha-cholesta-8,14,24-trien-3beta-ol [endoplasmic reticulum] + 0.00429 prot_O76062 [extracellular] => NADP+ [endoplasmic reticulum] + 14-demethyllanosterol [endoplasmic reticulum]
   Genes: TM7SF2

31. C-4 Sterol Methyl Oxidase (4, 4-Dimethylzymosterol) (No1)
   3 H+ [endoplasmic reticulum] + 3 NADPH [endoplasmic reticulum] + 3 O2 [endoplasmic reticulum] + 14-demethyllanosterol [endoplasmic reticulum] + 3.5311e-05 prot_Q15800 [extracellular] => 4 H2O [endoplasmic reticulum] + 3 NADP+ [endoplasmic reticulum] + 4alpha-carboxy-4beta-methyl-5alpha-cholesta-8,24-dien-3beta-ol [endoplasmic reticulum]
   Genes: MSMO1

32. C-3 Sterol Dehydrogenase (4-Methylzymosterol) (No1)
   NADP+ [endoplasmic reticulum] + 4alpha-carboxy-4beta-methyl-5alpha-cholesta-8,24-dien-3beta-ol [endoplasmic reticulum] + 1.1067e-06 prot_Q15738 [extracellular] => CO2 [endoplasmic reticulum] + H+ [endoplasmic reticulum] + NADPH [endoplasmic reticulum] + 3-keto-4-methylzymosterol [endoplasmic reticulum]
   Genes: NSDHL

33. C-4 Methyl Sterol Oxidase (No1)
   NADP+ [endoplasmic reticulum] + O2 [endoplasmic reticulum] + 3-keto-4-methylzymosterol [endoplasmic reticulum] + 1.1067e-06 prot_Q15738 [extracellular] => CO2 [endoplasmic reticulum] + H+ [endoplasmic reticulum] + NADPH [endoplasmic reticulum] + Zymosterol Intermediate 2 [endoplasmic reticulum]
   Genes: NSDHL

34. C-3 Sterol Keto Reductase (Zymosterol) (No1)
   H+ [endoplasmic reticulum] + NADPH [endoplasmic reticulum] + Zymosterol Intermediate 2 [endoplasmic reticulum] + 1.4172e-06 prot_P51659 [extracellular] => NADP+ [endoplasmic reticulum] + zymosterol [endoplasmic reticulum]
   Genes: HSD17B4

35. 3-Beta-Hydroxysteroid-Delta (8), Delta (7)-Isomerase (No1)
   zymosterol [endoplasmic reticulum] + 0.00065669 prot_Q15125 [extracellular] => 5alpha-cholesta-7,24-dien-3beta-ol [endoplasmic reticulum]
   Genes: EBP

36. Lathosterol Oxidase (No1)
   H+ [endoplasmic reticulum] + NADPH [endoplasmic reticulum] + O2 [endoplasmic reticulum] + 5alpha-cholesta-7,24-dien-3beta-ol [endoplasmic reticulum] + 0.00079365 prot_O75845 [extracellular] => 2 H2O [endoplasmic reticulum] + NADP+ [endoplasmic reticulum] + 7-dehydrodesmosterol [endoplasmic reticulum]
   Genes: SC5D

37. 7-Dehydrocholesterol Reductase (No1)
   H+ [endoplasmic reticulum] + NADPH [endoplasmic reticulum] + 7-dehydrodesmosterol [endoplasmic reticulum] + 0.50547 prot_Q9UBM7 [extracellular] => NADP+ [endoplasmic reticulum] + desmosterol [endoplasmic reticulum]
   Genes: DHCR7

38. 24-Dehydrocholesterol Reductase [Precursor] (No1)
   FADH2 [endoplasmic reticulum] + desmosterol [endoplasmic reticulum] + 2.9301e-06 prot_Q15392 [extracellular] => cholesterol [endoplasmic reticulum] + FAD [endoplasmic reticulum]
   Genes: DHCR24

39. Desmosterol Reductase (No1)
   H+ [endoplasmic reticulum] + NADPH [endoplasmic reticulum] + desmosterol [endoplasmic reticulum] + 0.0016244 prot_Q15392 [extracellular] => cholesterol [endoplasmic reticulum] + NADP+ [endoplasmic reticulum]
   Genes: DHCR24

40. Lanosterol D24-Reductase (reversible) (No1)
   H+ [endoplasmic reticulum] + NADPH [endoplasmic reticulum] + 5alpha-cholesta-7,24-dien-3beta-ol [endoplasmic reticulum] + 0.0016244 prot_Q15392 [extracellular] => NADP+ [endoplasmic reticulum] + lathosterol [endoplasmic reticulum]
   Genes: DHCR24

41. Lathosterol Oxidase (No1)
   H+ [endoplasmic reticulum] + NADPH [endoplasmic reticulum] + O2 [endoplasmic reticulum] + lathosterol [endoplasmic reticulum] + 0.00079365 prot_O75845 [extracellular] => 2 H2O [endoplasmic reticulum] + NADP+ [endoplasmic reticulum] + provitamin D3 [endoplasmic reticulum]
   Genes: SC5D

42. 7-Dehydrocholesterol Reductase (No1)
   H+ [endoplasmic reticulum] + NADPH [endoplasmic reticulum] + provitamin D3 [endoplasmic reticulum] + 0.50547 prot_Q9UBM7 [extracellular] => cholesterol [endoplasmic reticulum] + NADP+ [endoplasmic reticulum]
   Genes: DHCR7

43. Lanosterol D24-Reductase (No1)
   NADP+ [endoplasmic reticulum] + lathosterol [endoplasmic reticulum] + 2.9301e-06 prot_Q15392 [extracellular] => H+ [endoplasmic reticulum] + NADPH [endoplasmic reticulum] + 5alpha-cholesta-7,24-dien-3beta-ol [endoplasmic reticulum]
   Genes: DHCR24

44. 5Alpha-Cholest-7-En-3Beta-Ol Delta7-Delta8-Isomerase (No1)
   lathosterol [endoplasmic reticulum] + 0.00065669 prot_Q15125 [extracellular] => cholestenol [endoplasmic reticulum]
   Genes: EBP

45. 3-Beta-Hydroxysteroid-Delta (8), Delta (7)-Isomerase (No1)
   cholestenol [endoplasmic reticulum] + 0.00065669 prot_Q15125 [extracellular] => lathosterol [endoplasmic reticulum]
   Genes: EBP

46. Delta24-Sterol Reductase (reversible) (No1)
   NADP+ [endoplasmic reticulum] + cholestenol [endoplasmic reticulum] + 2.9301e-06 prot_Q15392 [extracellular] => H+ [endoplasmic reticulum] + NADPH [endoplasmic reticulum] + zymosterol [endoplasmic reticulum]
   Genes: DHCR24

47. Delta24-Sterol Reductase (No1)
   H+ [endoplasmic reticulum] + NADPH [endoplasmic reticulum] + zymosterol [endoplasmic reticulum] + 0.0016244 prot_Q15392 [extracellular] => NADP+ [endoplasmic reticulum] + cholestenol [endoplasmic reticulum]
   Genes: DHCR24

48. 5Alpha-Cholest-7-En-3Beta-Ol Delta7-Delta8-Isomerase (reversible) (No1)
   cholestenol [endoplasmic reticulum] + 0.00065669 prot_Q15125 [extracellular] => lathosterol [endoplasmic reticulum]
   Genes: EBP

49. C-4 Methyl Sterol Oxidase (arm)
   NAD+ + O2 + 3-keto-4-methylzymosterol => pmet_C4STMO2r  (endoplasmic reticulum)
   Genes: MSMO1 or NSDHL

50. C-4 Methyl Sterol Oxidase (No1)
   1.7147e-05 prot_Q15800 [extracellular] + pmet_C4STMO2r [endoplasmic reticulum] => CO2 [endoplasmic reticulum] + H+ [endoplasmic reticulum] + NADH [endoplasmic reticulum] + Zymosterol Intermediate 2 [endoplasmic reticulum]
   Genes: MSMO1

51. C-4 Methyl Sterol Oxidase (No2)
   1.5288e-07 prot_Q15738 [extracellular] + pmet_C4STMO2r [endoplasmic reticulum] => CO2 [endoplasmic reticulum] + H+ [endoplasmic reticulum] + NADH [endoplasmic reticulum] + Zymosterol Intermediate 2 [endoplasmic reticulum]
   Genes: NSDHL

52. C-3 Sterol Dehydrogenase (4-Methylzymosterol) (No1)
   NAD+ [endoplasmic reticulum] + 4alpha-carboxy-4beta-methyl-5alpha-cholesta-8,24-dien-3beta-ol [endoplasmic reticulum] + 1.5288e-07 prot_Q15738 [extracellular] => CO2 [endoplasmic reticulum] + H+ [endoplasmic reticulum] + NADH [endoplasmic reticulum] + 3-keto-4-methylzymosterol [endoplasmic reticulum]
   Genes: NSDHL

53. 4, 4-Dimethyl-5A-Cholesta-8, 24-Dien-3B-Ol:NADP+ D14-Oxidoreductase (No1)
   NADP+ [endoplasmic reticulum] + 14-demethyllanosterol [endoplasmic reticulum] + 0.00429 prot_O76062 [extracellular] => H+ [endoplasmic reticulum] + NADPH [endoplasmic reticulum] + 4,4-dimethyl-5alpha-cholesta-8,14,24-trien-3beta-ol [endoplasmic reticulum]
   Genes: TM7SF2

54. 4, 4-Dimethyl-5A-Cholesta-8, 24-Dien-3B-Ol:NADP+ D14-Oxidoreductase (reversible) (No1)
   H+ [endoplasmic reticulum] + NADPH [endoplasmic reticulum] + 4,4-dimethyl-5alpha-cholesta-8,14,24-trien-3beta-ol [endoplasmic reticulum] + 0.00429 prot_O76062 [extracellular] => NADP+ [endoplasmic reticulum] + 14-demethyllanosterol [endoplasmic reticulum]
   Genes: TM7SF2

55. Lanosterol, NADPH:Oxygen Oxidoreductase (14-Methyl Cleaving) (reversible) (No1)
   formate [endoplasmic reticulum] + 4 H2O [endoplasmic reticulum] + 3 NADP+ [endoplasmic reticulum] + 4,4-dimethyl-5alpha-cholesta-8,14,24-trien-3beta-ol [endoplasmic reticulum] + 0.044092 prot_Q16850 [extracellular] => 2 H+ [endoplasmic reticulum] + 3 NADPH [endoplasmic reticulum] + 3 O2 [endoplasmic reticulum] + lanosterol [endoplasmic reticulum]
   Genes: CYP51A1

56. Lanosterol, NADPH:Oxygen Oxidoreductase (14-Methyl Cleaving) (No1)
   2 H+ [endoplasmic reticulum] + 3 NADPH [endoplasmic reticulum] + 3 O2 [endoplasmic reticulum] + lanosterol [endoplasmic reticulum] + 0.044092 prot_Q16850 [extracellular] => formate [endoplasmic reticulum] + 4 H2O [endoplasmic reticulum] + 3 NADP+ [endoplasmic reticulum] + 4,4-dimethyl-5alpha-cholesta-8,14,24-trien-3beta-ol [endoplasmic reticulum]
   Genes: CYP51A1

57. Lanosterol Synthase (No1)
   squalene 2,3-oxide [endoplasmic reticulum] + 6.8144e-05 prot_P48449 [extracellular] => lanosterol [endoplasmic reticulum]
   Genes: LSS

58. Squalene Epoxidase, Endoplasmic Reticular (NADP) (No1)
   H+ [endoplasmic reticulum] + NADPH [endoplasmic reticulum] + O2 [endoplasmic reticulum] + squalene [endoplasmic reticulum] + 0.015179 prot_Q14534 [extracellular] => H2O [endoplasmic reticulum] + NADP+ [endoplasmic reticulum] + squalene 2,3-oxide [endoplasmic reticulum]
   Genes: SQLE

59. Squalene Synthase (No1)
   H+ [endoplasmic reticulum] + NADPH [endoplasmic reticulum] + 2 farnesyl-PP [endoplasmic reticulum] + 0.00058113 prot_P37268 [extracellular] => NADP+ [endoplasmic reticulum] + 2 PPi [endoplasmic reticulum] + squalene [endoplasmic reticulum]
   Genes: FDFT1

60. Presqualene Diphosphate:Farnesyl-Diphosphate Farnesyltransferase (reversible) (No1)
   NADP+ [endoplasmic reticulum] + PPi [endoplasmic reticulum] + squalene [endoplasmic reticulum] + 8.4175e-05 prot_P37268 [extracellular] => H+ [endoplasmic reticulum] + NADPH [endoplasmic reticulum] + presqualene-PP [endoplasmic reticulum]
   Genes: FDFT1

61. Presqualene Diphosphate:Farnesyl-Diphosphate Farnesyltransferase (No1)
   H+ [endoplasmic reticulum] + NADPH [endoplasmic reticulum] + presqualene-PP [endoplasmic reticulum] + 0.00058113 prot_P37268 [extracellular] => NADP+ [endoplasmic reticulum] + PPi [endoplasmic reticulum] + squalene [endoplasmic reticulum]
   Genes: FDFT1

62. Farnesyl-Diphosphate:Farnesyl-Diphosphate Farnesyltransferase (reversible) (No1)
   PPi [endoplasmic reticulum] + presqualene-PP [endoplasmic reticulum] + 8.4175e-05 prot_P37268 [extracellular] => 2 farnesyl-PP [endoplasmic reticulum]
   Genes: FDFT1

63. Farnesyl-Diphosphate:Farnesyl-Diphosphate Farnesyltransferase (No1)
   2 farnesyl-PP [endoplasmic reticulum] + 8.4175e-05 prot_P37268 [extracellular] => PPi [endoplasmic reticulum] + presqualene-PP [endoplasmic reticulum]
   Genes: FDFT1

64. Delta14-Sterol Reductase (No1)
   H+ [cytosol] + NADPH [cytosol] + 4,4-Dimethylcholesta-8(9),14-Dien-3Beta-Ol [cytosol] + 0.00429 prot_O76062 [extracellular] => 4,4-dimethyl-5alpha-cholesta-8-en-3-beta-ol [cytosol] + NADP+ [cytosol]
   Genes: TM7SF2

65. Delta14-Sterol Reductase (reversible) (No1)
   4,4-dimethyl-5alpha-cholesta-8-en-3-beta-ol [cytosol] + NADP+ [cytosol] + 0.00429 prot_O76062 [extracellular] => H+ [cytosol] + NADPH [cytosol] + 4,4-Dimethylcholesta-8(9),14-Dien-3Beta-Ol [cytosol]
   Genes: TM7SF2

Genes: HMGCS1, MVD, GGPS1, FDPS, DHCR24, AACS, HMGCL, ACAT2, HMGCR, TM7SF2, NSDHL, HSD17B4, MSMO1, DHCR7, EBP, IDI1, LSS, SC5D, MVK, PMVK, SOAT1, SQLE, FDFT1, CYP51A1, LIPA

Subsystem: Cholesterol metabolism